Lactobacillus curvatus strain WiKim52 (Tjmoutinho/Lactobacillus): One carbon pool by folate
Organism: Latilactobacillus curvatus
10 reactions and 6 genes.
The model file names no subsystems; reactions are grouped by the subsystem or pathway that their identifiers have in BiGG, VMH, KEGG or MetaCyc, so a group may be only a fragment of its pathway.

1. 5,10-methylenetetrahydrofolate:NADP+ oxidoreductase (rxn00907_c), EC 1.5.1.5
   NADP + 5-10-Methylenetetrahydrofolate <=> NADPH + 5-10-Methenyltetrahydrofolate  (cytosol)
   Genes: 28038_._24_._peg_._1827 and 28038_._24_._peg_._1827

2. 5,10-Methenyltetrahydrofolate 5-hydrolase(decyclizing) (rxn01211_c), EC 3.5.4.9
   H2O + 5-10-Methenyltetrahydrofolate <=> H+ + 10-Formyltetrahydrofolate  (cytosol)
   Genes: 28038_._24_._peg_._1538 or (28038_._24_._peg_._1827 and 28038_._24_._peg_._1827)

3. Formate:tetrahydrofolate ligase (ADP-forming) (rxn00690_c), EC 6.3.4.3
   ATP + Formate + Tetrahydrofolate <=> ADP + Phosphate + 10-Formyltetrahydrofolate  (cytosol)
   Genes: 28038_._24_._peg_._1538

4. rxn03005 (rxn03005_c), EC 2.1.2.2
   2 H+ + Tetrahydrofolate + N-Formyl-GAR <=> H2O + 5-10-Methenyltetrahydrofolate + GAR  (cytosol)
   Genes: 28038_._24_._peg_._1839

5. S-Aminomethyldihydrolipoylprotein:(6S)-tetrahydrofolate aminomethyltransferase (ammonia-forming) (rxn01652_c), EC 2.1.2.10
   H2O + 5-10-Methenyltetrahydrofolate <=> H+ + 5-Formyltetrahydrofolate  (cytosol)
   Genes: 28038_._24_._peg_._1839

6. 5-Formyltetrahydrofolate:L-glutamate N-formiminotransferase (rxn02283_c), EC 2.1.2.5
   L-Glutamate + 5-Formyltetrahydrofolate <=> H+ + Tetrahydrofolate + N-Formyl-L-glutamate  (cytosol)
   Genes: 28038_._24_._peg_._1814

7. 5,6,7,8-Tetrahydrofolate:NADP+ oxidoreductase (rxn00686_c), EC 1.5.1.3
   NADP + Tetrahydrofolate <=> NADPH + H+ + Dihydrofolate  (cytosol)
   Genes: 28038_._24_._peg_._1594

8. Dihydrofolate:NADP+ oxidoreductase (rxn01602_c), EC 1.5.1.3
   NADP + Dihydrofolate <=> NADPH + H+ + Folate  (cytosol)
   Genes: 28038_._24_._peg_._1594

9. 5-Formyltetrahydrofolate cyclo-ligase (ADP-forming) (rxn01653_c), EC 6.3.3.2
   ATP + 5-Formyltetrahydrofolate => ADP + Phosphate + 5-10-Methenyltetrahydrofolate  (cytosol)
   Genes: 28038_._24_._peg_._1098

10. 5-methyltetrahydrofolate:NAD+ oxidoreductase (rxn04954_c), EC 1.5.1.20
   NADH + H+ + 5-10-Methylenetetrahydrofolate => NAD + 5-Methyltetrahydrofolate  (cytosol)

Genes: 28038_._24_._peg_._1827, 28038_._24_._peg_._1814, 28038_._24_._peg_._1538, 28038_._24_._peg_._1098, 28038_._24_._peg_._1839, 28038_._24_._peg_._1594